TRUNC_070 (petemeng/metagenomics-best-practices): indole-3-acetate biosynthesis VI (bacteria)
Organism: an organism or community that the file does not name
9 reactions and 2 genes.

1. L-Aspartate:2-oxoglutarate aminotransferase, EC 2.6.1.1, 2.6.1.57, 2.6.1.27
   2-Oxoglutarate + L-Aspartate ⇌ L-Glutamate + Oxaloacetate  (cytosol)
   Genes: TRUNC_070__k141_49171_5 or TRUNC_070__k141_55353_4

2. L-Tryptophan:2-oxoglutarate aminotransferase, EC 2.6.1.1, 2.6.1.57, 2.6.1.27
   2-Oxoglutarate + L-Tryptophan ⇌ L-Glutamate + Indolepyruvate  (cytosol)
   Genes: TRUNC_070__k141_49171_5 or TRUNC_070__k141_55353_4

3. L-Phenylalanine:2-oxoglutarate aminotransferase, EC 2.6.1.1, 2.6.1.57, 2.6.1.27
   2-Oxoglutarate + L-Phenylalanine ⇌ L-Glutamate + Phenylpyruvate  (cytosol)
   Genes: TRUNC_070__k141_49171_5 or TRUNC_070__k141_55353_4

4. L-Tyrosine:2-oxoglutarate aminotransferase, EC 2.6.1.1, 2.6.1.57, 2.6.1.27
   2-Oxoglutarate + L-Tyrosine ⇌ L-Glutamate + p-hydroxyphenylpyruvate  (cytosol)
   Genes: TRUNC_070__k141_49171_5 or TRUNC_070__k141_55353_4

5. L-Cysteine:2-oxoglutarate aminotransferase, EC 2.6.1.1, 2.6.1.57, 2.6.1.27
   2-Oxoglutarate + L-Cysteine ⇌ L-Glutamate + Mercaptopyruvate  (cytosol)
   Genes: TRUNC_070__k141_49171_5 or TRUNC_070__k141_55353_4

6. L-Cysteate:2-oxoglutarate aminotransferase, EC 2.6.1.1, 2.6.1.57, 2.6.1.27
   2-Oxoglutarate + L-Cysteate ⇌ L-Glutamate + 3-Sulfopyruvate  (cytosol)
   Genes: TRUNC_070__k141_49171_5 or TRUNC_070__k141_55353_4

7. 3-Sulfino-L-alanine:2-oxoglutarate aminotransferase, EC 2.6.1.1, 2.6.1.57, 2.6.1.27
   2-Oxoglutarate + 3-Sulfinoalanine ⇌ L-Glutamate + 3-Sulfinopyruvate  (cytosol)
   Genes: TRUNC_070__k141_49171_5 or TRUNC_070__k141_55353_4

8. 5-Hydroxy-L-tryptophan:2-oxoglutarate aminotransferase, EC 2.6.1.1, 2.6.1.57, 2.6.1.27
   2-Oxoglutarate + 5-Hydroxy-L-tryptophan ⇌ L-Glutamate + 5-Hydroxyindolepyruvate  (cytosol)
   Genes: TRUNC_070__k141_49171_5 or TRUNC_070__k141_55353_4

9. L-erythro-4-Hydroxyglutamate:2-oxoglutarate aminotransferase, EC 2.6.1.1, 2.6.1.57, 2.6.1.27
   2-Oxoglutarate + (2S,4R)-2-amino-4-hydroxypentanedioate ⇌ L-Glutamate + (2R)-2-hydroxy-4-oxopentanedioate  (cytosol)
   Genes: TRUNC_070__k141_49171_5 or TRUNC_070__k141_55353_4

Genes: TRUNC_070__k141_49171_5, TRUNC_070__k141_55353_4